One subsystem of SRR9220259.asm1 (Gibbons-Lab/2021_microbiome_course_data), a genome-scale metabolic model of an organism or community that the file does not name: 8 reactions and 7 genes.
The model file names no subsystems; reactions are grouped by the subsystem or pathway that their identifiers have in BiGG, VMH, KEGG or MetaCyc, so a group may be only a fragment of its pathway.

1. Alkaline phosphatase
   Dihydroxyacetone phosphate + H2O -> Dihydroxyacetone + Phosphate  (cytosol)
   Genes: k141_197_35

2. Glycerate kinase
   ATP + (R)-Glycerate -> 3-Phospho-D-glycerate + ADP + H+  (cytosol)
   Genes: k141_200_1 or k141_80_26

3. Glycerophosphodiester phosphodiesterase (Glycerophosphocholine)
   Sn-Glycero-3-phosphocholine + H2O -> Choline + Glycerol 3-phosphate + H+  (extracellular space)
   Genes: k141_124_107 or k141_96_53

4. Glycerophosphodiester phosphodiesterase (Glycerophosphoethanolamine)
   Glycerophosphoglycerol + H2O -> Glycerol 3-phosphate + Glycerol + H+  (extracellular space)
   Genes: k141_124_107 or k141_96_53

5. Glycerophosphodiester phosphodiesterase (Glycerophosphoserine)
   Glycerophosphoserine + H2O -> Glycerol 3-phosphate + H+ + L-Serine  (extracellular space)
   Genes: k141_124_107 or k141_96_53

6. Glycerophosphodiester phosphodiesterase (Glycerophosphoglycerol)
   Glycerophosphoglycerol [extracellular space] + H2O [cytosol] -> Glycerol 3-phosphate [cytosol] + Glycerol [cytosol] + H+ [cytosol]
   Genes: k141_124_107 or k141_96_53

7. Glycerol kinase (reversible)
   ATP + Glycerol -> ADP + Glycerol 3-phosphate + H+  (cytosol)
   Genes: k141_7_28

8. NAD diphosphatase, peroxisomal
   H2O + NAD+ <-> AMP + NMN + 2 H+  (cytosol)
   Genes: k141_254_9

Subsystem: Lipid Metabolism